Pathway: Inositol phosphate metabolism - Labrenzia sp. PHM005
KEGG pathway labp00562
Organism: Labrenzia sp. PHM005 (Prokaryotes > Bacteria > Alphaproteobacteria > Labrenzia)
The steps and any description are KEGG's general ones. This genome's genes are matched to them by orthology.
Class: Metabolism > Carbohydrate metabolism

Reactions:
  1D-myo-Inositol 3-phosphate => myo-Inositol. 1D-myo-Inositol 3-phosphate + H2O <=> myo-Inositol + Orthophosphate (R01187, EC 3.1.3.25). Catalysed by myo-inositol-1(or 4)-monophosphatase: FJ695_26600, FJ695_07525, FJ695_20555.
  Inositol 1-phosphate => myo-Inositol. Inositol 1-phosphate + H2O <=> myo-Inositol + Orthophosphate (R01185, EC 3.1.3.25). Catalysed by myo-inositol-1(or 4)-monophosphatase: FJ695_26600, FJ695_07525, FJ695_20555.
  myo-Inositol <=> 2,4,6/3,5-Pentahydroxycyclohexanone. myo-Inositol + NAD+ <=> 2,4,6/3,5-Pentahydroxycyclohexanone + NADH + H+ (R01183, EC 1.1.1.18). Catalysed by myo-inositol 2-dehydrogenase / D-chiro-inositol 1-dehydrogenase: iolG (FJ695_08265), FJ695_21655.
  2,4,6/3,5-Pentahydroxycyclohexanone <=> 3D-3,5/4-Trihydroxycyclohexane-1,2-dione. 2,4,6/3,5-Pentahydroxycyclohexanone <=> 3D-3,5/4-Trihydroxycyclohexane-1,2-dione + H2O (R02782, EC 4.2.1.44). Catalysed by inosose dehydratase: iolE (FJ695_08245), FJ695_17880.
  3D-3,5/4-Trihydroxycyclohexane-1,2-dione => 5-Deoxy-D-glucuronate. 3D-3,5/4-Trihydroxycyclohexane-1,2-dione + H2O <=> 5-Deoxy-D-glucuronate (R08603, EC 3.7.1.22). Catalysed by 3D-(3,5/4)-trihydroxycyclohexane-1,2-dione acylhydrolase (decyclizing): iolD (FJ695_08250), iolD (FJ695_17870).
  5-Deoxy-D-glucuronate <=> 2-Deoxy-5-keto-D-gluconic acid (R08503, EC 5.3.1.30). Catalysed by 5-deoxy-glucuronate isomerase: iolB (FJ695_08240), FJ695_17860.
  2-Deoxy-5-keto-D-gluconic acid => 2-Deoxy-5-keto-D-gluconic acid 6-phosphate. 2-Deoxy-5-keto-D-gluconic acid + ATP <=> 2-Deoxy-5-keto-D-gluconic acid 6-phosphate + ADP (R05661, EC 2.7.1.92). Catalysed by 5-dehydro-2-deoxygluconokinase: iolC (FJ695_08255), iolC (FJ695_17865).
  3-Oxopropanoate => Acetyl-CoA. 3-Oxopropanoate + CoA + NAD+ <=> Acetyl-CoA + CO2 + NADH + H+ (R00705, EC 1.2.1.18, 1.2.1.27). Catalysed by malonate-semialdehyde dehydrogenase (acetylating) / methylmalonate-semialdehyde dehydrogenase: FJ695_19895.
  3-Oxopropanoate => Acetyl-CoA. 3-Oxopropanoate + CoA + NADP+ <=> Acetyl-CoA + CO2 + NADPH + H+ (R00706, EC 1.2.1.18). Catalysed by malonate-semialdehyde dehydrogenase (acetylating) / methylmalonate-semialdehyde dehydrogenase: FJ695_19895.
  Glycerone phosphate => D-Glyceraldehyde 3-phosphate. D-Glyceraldehyde 3-phosphate <=> Glycerone phosphate (R01015, EC 5.3.1.1). Catalysed by triosephosphate isomerase (TIM): FJ695_19105.
  myo-Inositol 4-phosphate => myo-Inositol. myo-Inositol 4-phosphate + H2O <=> myo-Inositol + Orthophosphate (R01186, EC 3.1.3.25). Catalysed by myo-inositol-1(or 4)-monophosphatase: FJ695_26600, FJ695_07525, FJ695_20555.
  1D-chiro-Inositol <=> 1-Keto-D-chiro-inositol. 1D-chiro-Inositol + NAD+ <=> 1-Keto-D-chiro-inositol + NADH + H+ (R09951, EC 1.1.1.369). Catalysed by myo-inositol 2-dehydrogenase / D-chiro-inositol 1-dehydrogenase: iolG, FJ695_21655.
